Bile acid metabolism in Bacillus cereus VD131
Subsystem of AGORA2 Bacillus cereus VD131, a genome-scale metabolic model of Bacillus cereus VD131, version 2.01. It holds 3 reactions and 24 genes.

1. Glycodeoxycholate hydrolysis by bile salt hydrolase (EC 3.5.1.24)
   Glycodeoxycholic Acid + H2O → deoxycholic acid + Glycine + H+  (extracellular space)
   Genes: WP_001240651.1 or WP_033668566.1 or IIS_RS03645 or WP_016107244.1 or IIS_RS23435 or IIS_RS23845 or IIS_RS16850 or WP_000135303.1 or WP_000402959.1 or WP_016107781.1 or WP_033668572.1 or IIS_RS03845 or IIS_RS29345 or IIS_RS07020 or IIS_RS24450 or WP_001181410.1 or IIS_RS09510 or WP_016107262.1 or WP_016108979.1 or IIS_RS08945 or WP_000874075.1 or WP_016108329.1

2. rxn03289
   3alpha,7alpha,12alpha,24-Tetrahydroxy-5beta-cholestanoyl-CoA + NAD+ ⇌ 3alpha,7alpha,12alpha-trihydroxy-24-oxo-5beta-cholestan-26-oyl-CoA(4-) + H+ + NADH  (cytosol)
   Genes: WP_000486372.1 or IIS_RS02880

3. Taurodeoxycholate hydrolysis by bile salt hydrolase (EC 3.5.1.24)
   H2O + Taurodeoxycholic acid → deoxycholic acid + Taurine  (extracellular space)
   Genes: IIS_RS24450 or IIS_RS07020 or IIS_RS29345 or IIS_RS03845 or WP_000402959.1 or WP_033668572.1 or WP_016107781.1 or WP_016108329.1 or WP_000874075.1 or IIS_RS08945 or WP_016108979.1 or WP_016107262.1 or IIS_RS09510 or WP_001181410.1 or IIS_RS03645 or WP_016107244.1 or WP_033668566.1 or WP_001240651.1 or WP_000135303.1 or IIS_RS16850 or IIS_RS23845 or IIS_RS23435

Genes: WP_001240651.1, WP_033668566.1, IIS_RS03645, WP_016107244.1, IIS_RS23435, IIS_RS23845, IIS_RS16850, WP_000135303.1, WP_000402959.1, WP_016107781.1, WP_033668572.1, IIS_RS03845, IIS_RS29345, IIS_RS07020, IIS_RS24450, WP_001181410.1, IIS_RS09510, WP_016107262.1, WP_016108979.1, IIS_RS08945, WP_000874075.1, WP_016108329.1, WP_000486372.1, IIS_RS02880